Fructose and mannose metabolism in Actinomyces graevenitzii C83
Subsystem of AGORA 1.03 Actinomyces graevenitzii C83, a genome-scale metabolic model of Actinomyces graevenitzii C83. It holds 7 reactions and 7 genes.

reaction | equation | compartment | EC | gene rule | PMID
Mannose-1-Phosphate Guanylyltransferase (GDP) | GDP + proton + D-Mannose 1-phosphate -> GDP-alpha-D-mannose(2-) + hydrogenphosphate | cytosol | 2.7.7.22 | g.26676.CDS.1174 or g.26676.CDS.1174 | -
Mannose-6-Phosphate Isomerase | D-Mannose 6-phosphate <-> D-Fructose 6-phosphate | cytosol | 5.3.1.8 | g.26676.CDS.114 | -
xylose isomerase | D-glucose <-> D-Fructose | cytosol | 5.3.1.5 | g.26676.CDS.1425 | -
Hexokinase (D-Fructose:ATP) | ATP + D-Fructose -> ADP + D-Fructose 6-phosphate + proton | cytosol | 2.7.1.1, 2.7.1.4 | g.26676.CDS.766 | -
Ketohexokinase | ATP + D-Fructose -> ADP + D-Fructose 1-phosphate + proton | cytosol | 2.7.1.3 | g.26676.CDS.1677 | -
D-Fructose 1-Phosphate D-Glyceraldehyde-3-Phosphate-Lyase | D-Fructose 1-phosphate <-> Dihydroxyacetone phosphate + D-Glyceraldehyde | cytosol | 4.1.2.13 | g.26676.CDS.1139 | -
Triokinase | ATP + D-Glyceraldehyde -> ADP + Glyceraldehyde 3-phosphate + proton | cytosol | 2.7.1.28 | g.26676.CDS.58 | -